Pyrimidine synthesis in Bacillus atrophaeus 1013 1
Subsystem of AGORA2 Bacillus atrophaeus 1013 1, a genome-scale metabolic model of Bacillus atrophaeus 1013 1, version 2.01. It holds 21 reactions and 17 genes.

- 2 ATP + L-glutamine + H2O + Bicarbonate => 2 ADP + Carbamoyl phosphate + L-glutamate + 2 H+ + phosphate in the cytosol. Carbamoyl-Phosphate Synthase (Glutamine-Hydrolysing) (EC 6.3.5.5), encoded by 723888.3.1189_4.peg or 723888.3.1190_1.peg or 723888.3.716_4.peg or 723888.3.717_1.peg.
- L-aspartate + Carbamoyl phosphate => N-Carbamoyl-L-aspartate + H+ + phosphate in the cytosol. aspartate carbamoyltransferase (EC 2.1.3.2), encoded by 723888.3.1187_5.peg.
- (S)-dihydroorotate + H2O <=> N-Carbamoyl-L-aspartate + H+ in the cytosol. Dihydroorotase (EC 3.5.2.3), encoded by 723888.3.1188_6.peg.
- ATP + L-glutamine + H2O + UTP => ADP + CTP + L-glutamate + 2 H+ + phosphate in the cytosol. CTP Synthase (Glutamine) (EC 6.3.4.2), encoded by 723888.3.2733_19.peg.
- Orotate + 5-Phospho-alpha-D-ribose 1-diphosphate => Orotidine 5-phosphate + Diphosphate in the cytosol. Orotidine-5-phosphate pyrophosphate phosphoribosyltransferase (EC 2.4.2.10), encoded by 723888.3.1194_13.peg.
- H+ + Orotidine 5-phosphate => CO2 + UMP in the cytosol. Orotidine-5-Phosphate Decarboxylase (EC 4.1.1.23), encoded by 723888.3.1193_14.peg.
- ATP + Uridine => ADP + H+ + UMP in the cytosol. Uridine Kinase (ATP:Uridine) (EC 2.7.1.213, 2.7.1.48), encoded by BATR131_RS08355 or udk.
- Cytidine + dCTP => CMP + dCDP + H+ in the cytosol. cytidine kinase (dCTP:Cytidine) (EC 2.7.1.48), encoded by BATR131_RS08355.
- Cytidine + dUTP => CMP + dUDP + H+ in the cytosol. cytidine kinase (dUTP:Cytidine) (EC 2.7.1.48), encoded by BATR131_RS08355.
- Cytidine + dATP => CMP + dADP + H+ in the cytosol. cytidine kinase (dATP:Cytidine) (EC 2.7.1.48), encoded by BATR131_RS08355.
- Cytidine + dGTP => CMP + dGDP + H+ in the cytosol. cytidine kinase (dGTP:Cytidine) (EC 2.7.1.48), encoded by BATR131_RS08355.
- Cytidine + dTTP => CMP + dTDP + H+ in the cytosol. cytidine kinase (dTTP:Cytidine) (EC 2.7.1.48), encoded by BATR131_RS08355.
- GTP + Uridine => GDP + H+ + UMP in the cytosol. uridine kinase (GTP:Uridine) (EC 2.7.1.48), encoded by BATR131_RS08355 or udk.
- ITP(3-) + Uridine => H+ + IDP(3-) + UMP in the cytosol. uridine kinase (ITP:Uridine) (EC 2.7.1.48), encoded by BATR131_RS08355 or udk.
- Uridine + UTP => H+ + UDP + UMP in the cytosol. uridine kinase (UTP:Uridine) (EC 2.7.1.48), encoded by BATR131_RS08355.
- dCTP + Uridine => dCDP + H+ + UMP in the cytosol. uridine kinase (dCTP:Uridine) (EC 2.7.1.48), encoded by BATR131_RS08355.
- dUTP + Uridine => dUDP + H+ + UMP in the cytosol. uridine kinase (dUTP:Uridine) (EC 2.7.1.48), encoded by BATR131_RS08355.
- dATP + Uridine => dADP + H+ + UMP in the cytosol. uridine kinase (dATP:Uridine) (EC 2.7.1.48), encoded by BATR131_RS08355.
- dGTP + Uridine => dGDP + H+ + UMP in the cytosol. uridine kinase (dGTP:Uridine) (EC 2.7.1.48), encoded by BATR131_RS08355.
- dTTP + Uridine => dTDP + H+ + UMP in the cytosol. uridine kinase (dTTP:Uridine) (EC 2.7.1.48), encoded by BATR131_RS08355.
- alpha-D-Ribose 5-phosphate + uracil <=> H2O + Pseudouridine 5-phosphate in the cytosol. yUMP synthetase (EC 4.2.1.70), encoded by (BATR131_RS06210 and BATR131_RS20330) or ((rluB or BATR131_RS10215) and unknown genes and BATR131_RS01345 and BATR131_RS05610).